# Degradation of aromatic compounds - Methanothermobacter sp. THM-1
KEGG pathway mthm01220
Organism: Methanothermobacter sp. THM-1 (Prokaryotes > Archaea > Methanobacteriota > Methanothermobacter)
Projected from a reference pathway through KEGG orthologs, so not all of it need apply to this organism.
Class: Pathway map

Microorganisms are known to be capable of degrading diverse chemical substances including man-made chemicals in the environment that are mostly aromatic compounds. This diagram illustrates combination patterns of reaction modules for biodegradation of aromatic compounds, consisting of three main types of ring dihydroxylation modules, followed by meta- or ortho-cleavage modules, together with an optional preprocessing module for converting methyl group to carboxyl group on the aromatic ring.

Reactions:
- 2-Hydroxymuconate <=> gamma-Oxalocrotonate (R03966, EC 5.3.2.6). Catalysed by 4-oxalocrotonate tautomerase: FZP57_00650.
- 2-Hydroxy-5-methyl-cis,cis-muconate <=> 2-Oxo-5-methyl-cis-muconate (R05389, EC 5.3.2.6). Catalysed by 4-oxalocrotonate tautomerase: FZP57_00650.
- 2-Carboxy-2,5-dihydro-5-oxofuran-2-acetate => 2-Oxo-2,3-dihydrofuran-5-acetate. 2-Carboxy-2,5-dihydro-5-oxofuran-2-acetate <=> 2-Oxo-2,3-dihydrofuran-5-acetate + CO2 (R03470, EC 4.1.1.44). Catalysed by 4-carboxymuconolactone decarboxylase: FZP57_03075.
- Phenol => 4-Hydroxybenzoate. 4-Hydroxybenzoate <=> Phenol + CO2 (R01238, EC 4.1.1.61). Catalysed by flavin prenyltransferase: FZP57_02660.
